Organism: Homo sapiens
Category: Metabolic

## Description
A triglyceride (TG, triacylglycerol, TAG, or triacylglyceride) is an ester derived from glycerol and three fatty acids. Triglycerides are the main constituents of body fat in humans and other animals, as well as vegetable fat. They are also present in the blood to enable the bidirectional transference of adipose fat and blood glucose from the liver, and are a major component of human skin oils. (Wikipedia) De novo biosynthesis of triglycerides is also known as the phosphatidic acid pathway, and it is mainly associated with the liver and adipose tissue. All membrane-localized enzymes are coloured dark green in the image. First, dihydroxyacetone phosphate (or glycerone phosphate) from glycolysis is used by the cytosolic enzyme glycerol-3-phosphate dehydrogenase [NAD(+)] to synthesize sn-glycerol 3-phosphate. Second, the mitochondrial outer membrane enzyme glycerol-3-phosphate acyltransferase esterifies an acyl-group to the sn-1 position of sn-glycerol 3-phosphate to form 1-acyl-sn-glycerol 3-phosphate (lysophosphatidic acid or LPA). The next three steps are localized to the endoplasmic reticulum membrane. The enzyme 1-acyl-sn-glycerol-3-phosphate acyltransferase converts LPA into phosphatidic acid (1,2-diacyl-sn-glycerol 3-phosphate) by esterifying an acyl-group to the sn-2 position of the glycerol backbone. Next, magnesium-dependent phosphatidate phosphatase catalyzes the conversion of phosphatidic acid into diacylglycerol. Last, the enzyme diacylglycerol O-acyltransferase synthesizes triacylglycerol from diacylglycerol and a fatty acyl-CoA.

## Steps
1. NADH + Dihydroxyacetone phosphate + Hydrogen Ion => NAD + Glycerol 3-phosphate; catalyst: Glycerol-3-phosphate dehydrogenase [NAD(+)], cytoplasmic (GPD1)
2. Tetracosanoyl-CoA + Glycerol 3-phosphate => Coenzyme A + LPA(24:0/0:0); catalyst: Glycerol-3-phosphate acyltransferase 1, mitochondrial (GPAM)
3. Stearoyl-CoA + LPA(24:0/0:0) => Coenzyme A + PA(24:0/18:0); catalyst: 1-acyl-sn-glycerol-3-phosphate acyltransferase alpha (AGPAT1)
4. Water + PA(24:0/18:0) => DG(24:0/18:0/0:0) + Phosphate; catalyst: Phosphatidate phosphatase LPIN1 (LPIN1)
5. Tetracosanoyl-CoA + DG(24:0/18:0/0:0) => Coenzyme A + TG(24:0/18:0/24:0); catalyst: Diacylglycerol O-acyltransferase 1 (DGAT1)

## Linked pathways
Glycolysis via Dihydroxyacetone phosphate

## Proteins
Glycerol-3-phosphate acyltransferase 1, mitochondrial (GPAM, Q9HCL2); Glycerol-3-phosphate dehydrogenase [NAD(+)], cytoplasmic (GPD1, P21695); 1-acyl-sn-glycerol-3-phosphate acyltransferase alpha (AGPAT1, Q99943); Diacylglycerol O-acyltransferase 1 (DGAT1, O75907); Phosphatidate phosphatase LPIN1 (LPIN1, Q14693)

## Metabolites
Coenzyme A; DG(24:0/18:0/0:0); Dihydroxyacetone phosphate; Glycerol 3-phosphate; Hydrogen Ion; LPA(24:0/0:0); NAD; NADH; PA(24:0/18:0); Phosphate; Stearoyl-CoA; TG(24:0/18:0/24:0); Tetracosanoyl-CoA; Water

## References
PMID 18238778, PMID 21873652, PMID 16214399, PMID 8944226, PMID 24549054, PMID 7772607, PMID 14702039, PMID 17974005

Pathway: De Novo Triacylglycerol Biosynthesis TG(24:0/18:0/24:0) (SMP0020135, PW021010)